Pathway: Bacterial secretion system - Altererythrobacter sp. BO-6
KEGG pathway alh03070
Organism: Altererythrobacter sp. BO-6 (Prokaryotes > Bacteria > Alphaproteobacteria > Altererythrobacter)
Projected from a reference pathway through KEGG orthologs, so not all of it need apply to this organism.
Class: Environmental Information Processing > Membrane transport

Gram-negative bacteria secrete a wide range of proteins whose functions include biogenesis of organelles, such as pilli and flagella, nutrient acquisition, virulence, and efflux of drugs and other toxins. Six distinct secretion systems have been shown to mediate protein export through the inner and outer membranes of Gram-negative bacteria. These pathways are highly conserved throughout the Gram-negative bacterial species. In Gram-positive bacteria, secreted proteins are commonly translocated across the single membrane by the Sec pathway or the two-arginine (Tat) pathway.

## Genes
  G6N82_08570: TolC family outer membrane protein [K12340]
  secD (G6N82_03120): protein translocase subunit SecD [K03072]
  secF (G6N82_03115): protein translocase subunit SecF [K03074]
  secE (G6N82_07015): preprotein translocase subunit SecE [K03073]
  secG (G6N82_00760): preprotein translocase subunit SecG [K03075]
  secY (G6N82_14150): preprotein translocase subunit SecY [K03076]
  yajC (G6N82_03125): preprotein translocase subunit YajC [K03210]
  yidC (G6N82_06870): membrane protein insertase YidC [K03217]
  secA (G6N82_02135): preprotein translocase subunit SecA [K03070; EC 7.4.2.8]
  ftsY (G6N82_02810): signal recognition particle-docking protein FtsY [K03110]
  secB (G6N82_06595): protein-export chaperone SecB [K03071]
  ffh (G6N82_14680): signal recognition particle protein [K03106; EC 3.6.5.4]
  G6N82_12480: twin-arginine translocase TatA/TatE family subunit [K03116]
  tatB (G6N82_12485): twin-arginine translocase subunit TatB [K03117]
  tatC (G6N82_12490): twin-arginine translocase subunit TatC [K03118]
  G6N82_04410: type VI secretion protein [K03197]
  G6N82_04405: type VI secretion protein [K03198]
  G6N82_04390: TrbG/VirB9 family P-type conjugative transfer protein [K03204]
  G6N82_04395: type IV secretion system protein [K03201]
  G6N82_04385: TrbI/VirB10 family protein [K03195]
  G6N82_04400: VirB4 family type IV secretion/conjugal transfer ATPase [K03199; EC 7.4.2.8]
  virB11 (G6N82_04380): P-type DNA transfer ATPase VirB11 [K03196; EC 7.4.2.8]
